Polyketide sugar unit biosynthesis in Granulicella tundricola MP5ACTX9
Subsystem of Path2Models BMID000000141380, a genome-scale metabolic model of Granulicella tundricola MP5ACTX9. It holds 4 reactions and 9 genes.
The model assigns no subsystems; reactions are grouped by the KEGG pathway of their KEGG reaction, so a group may be only a fragment of its pathway. Arrows are two-way because the pipeline did not curate directions.

1. dTDP-6-deoxy-L-talose:NADP+ 4-oxidoreductase, EC 1.1.1.133, 1.1.1.134
   H(+) + dTDP-4-dehydro-6-deoxy-L-mannose(2-) + NADPH ⇌ NADP(+) + dTDP-6-deoxy-beta-L-mannose  (intracellular)
   Genes: AciX9_0281 or AciX9_4561

2. dTDP-4-dehydro-6-deoxy-D-glucose 3,5-epimerase, EC 5.1.3.13
   dTDP-4-dehydro-6-deoxy-L-mannose(2-) ⇌ dTDP-4-dehydro-6-deoxy-alpha-D-glucose  (intracellular)
   Genes: AciX9_0283 or AciX9_4564

3. dTDPglucose 4,6-hydro-lyase, EC 4.2.1.46
   H2O + dTDP-4-dehydro-6-deoxy-alpha-D-glucose ⇌ dTDP-alpha-D-glucose  (intracellular)
   Genes: AciX9_0190 or AciX9_0279 or AciX9_1346

4. dTTP:alpha-D-glucose-1-phosphate thymidylyltransferase, EC 2.7.7.24, 2.7.7.33
   H(+) + diphosphate(3-) + dTDP-alpha-D-glucose ⇌ H(+) + dTTP(3-) + alpha-D-glucose 1-phosphate(2-)  (intracellular)
   Genes: AciX9_0280 or AciX9_4562

Genes: AciX9_0281, AciX9_4561, AciX9_0283, AciX9_4564, AciX9_0190, AciX9_0279, AciX9_1346, AciX9_0280, AciX9_4562